1598.864 (emmamglass/ProbioticsAndWomensHealth): Peptidoglycan biosynthesis
Organism: Limosilactobacillus reuteri
8 reactions and 9 genes.
The model file names no subsystems; reactions are grouped by the subsystem or pathway that their identifiers have in BiGG, VMH, KEGG or MetaCyc, so a group may be only a fragment of its pathway.
Gene identifiers with a prefix, such as scg:SCI_1482, appear to be sequence matches in KEGG and can belong to other species.

1. Undecaprenyl-diphosphate phosphohydrolase, EC 3.6.1.27
   Bactoprenyl diphosphate + H2O => Undecaprenylphosphate + Phosphate + 2 H+  (cytosol)
   Genes: scg:SCI_1482 or lia:JL58_08515 or cari:FNU76_10650 or psed:DM292_00360

2. Udpmurac(Oyl-L-Ala-D-Gamma-Glu-L-Lys-D-Ala-D-Ala):Undecaprenyl-Phosphate Phospho-N-Acetylmuramoyl-Pentapeptide-Transferase, EC 2.7.8.13
   UDPMurAc(oyl-L-Ala-D-gamma-Glu-L-Lys-D-Ala-D-Ala) + Undecaprenylphosphate <=> MurAc(oyl-L-Ala-D-gamma-Glu-L-Lys-D-Ala-D-Ala)-diphospho- undecaprenol + UMP  (cytosol)
   Genes: lre:Lreu_0588

3. Udp-N-Acetylmuramoyl-L-Alanyl-Gamma-D-Glutamyl-Meso-2,6-Diaminopimeloyl-D-Alanyl-D-Alanine:Undecaprenyl-Phosphate Phospho-N-Acetylmuramoyl-Pentapeptide-Transferase, EC 2.7.8.13
   Undecaprenylphosphate + UDP-N-acetylmuramoyl-L-alanyl-D-glutamyl-6-carboxy-L-lysyl-D-alanyl- D-alanine <=> UMP + Undecaprenyl-diphospho-N-acetylmuramoyl-L-alanyl-D-glutamyl-meso-2-6-diaminopimeloyl-D-alanyl-D-alanine  (cytosol)
   Genes: lre:Lreu_0588

4. Udp-N-Acetyl-D-Glucosamine:Undecaprenyl-Diphospho-N-Acetylmuramoyl-L-Alanyl-Gamma-D-Glutamyl-Meso-2,6-Diaminopimeloyl-D-Alanyl-D-Alanine 4-Beta-N-Acetylglucosaminlytransferase, EC 2.4.1.227
   Undecaprenyl-diphospho-N-acetylmuramoyl-L-alanyl-D-glutamyl-meso-2-6-diaminopimeloyl-D-alanyl-D-alanine + UDP-N-acetylglucosamine <=> Undecaprenyl-diphospho-N-acetylmuramoyl--N-acetylglucosamine-L-ala-D-glu-meso-2-6-diaminopimeloyl-D-ala-D-ala + UDP  (cytosol)
   Genes: lre:Lreu_0590 or lxy:O159_16300

5. Udp-N-Acetyl-D-Glucosamine:N-Acetyl-Alpha-D-Muramyl(Oyl-L-Ala-Gamma-D-Glu-L-Lys-D-Ala-D-Ala)-Diphosphoundecaprenol 4-Beta-N-Acetylglucosaminlytransferase, EC 2.4.1.227
   MurAc(oyl-L-Ala-D-gamma-Glu-L-Lys-D-Ala-D-Ala)-diphospho- undecaprenol + UDP-N-acetylglucosamine <=> Undecaprenyl-diphospho-N-acetylmuramoyl-(N-acetylglucosamine)-L-alanyl-gamma-D-glutamyl-L-lysyl-D-alanyl-D-alanine + UDP  (cytosol)
   Genes: lre:Lreu_0590 or lxy:O159_16300

6. Udp-N-Acetylmuramoyl-L-Alanyl-D-Glutamyl-L-Lysine:Alanyl-D-Alanine Ligase (Adp-Forming), EC 6.3.2.10
   UDP-N-acetylmuramoyl-L-alanyl-D-glutamyl-L-lysine + ATP + Ala-Ala <=> UDP-N-acetylmuramoyl-L-alanyl-D-glutamyl-L-lysyl-D-alanyl-D-alanine + ADP + Phosphate + H+  (cytosol)
   Genes: kim:G3T16_04170 or lre:Lreu_0243

7. UDP-N-acetylmuramoyl-L-alanyl-D-glutamate:L-lysine ligase, EC 6.3.2.7
   ATP + L-Lysine + UDP-N-acetylmuramoyl-L-alanyl-D-glutamate => UDP-N-acetylmuramoyl-L-alanyl-gamma-D-glutamyl-L-lysine + ADP + Phosphate + H+  (cytosol)

8. UDP-N-acetylmuramoyl-L-alanyl-D-glutamyl-L-lysine:alanyl-D-alanine, EC 6.3.2.10
   ATP + Ala-Ala + UDP-N-acetylmuramoyl-L-alanyl-gamma-D-glutamyl-L-lysine => UDPMurAc(oyl-L-Ala-D-gamma-Glu-L-Lys-D-Ala-D-Ala) + ADP + Phosphate + H+  (cytosol)

Genes: scg:SCI_1482, lia:JL58_08515, cari:FNU76_10650, psed:DM292_00360, kim:G3T16_04170, lre:Lreu_0243, lre:Lreu_0590, lxy:O159_16300, lre:Lreu_0588